Cardiolipin Biosynthesis CL(8:0/18:2(9Z,11Z)/18:2(9Z,11Z)/21:0) (SMP0323598)

Organism: Mus musculus
Category: Metabolite Pathway / Metabolic

Description:
Cardiolipin (CL) is an important component of the inner mitochondrial membrane where it constitutes about 20% of the total lipid composition. It is essential for the optimal function of numerous enzymes that are involved in mitochondrial energy metabolism (Wikipedia). Cardiolipin biosynthesis occurs mainly in the mitochondria, but there also exists an alternative synthesis route for CDP-diacylglycerol that takes place in the endoplasmic reticulum. This second route may supplement this pathway. All membrane-localized enzymes are coloured dark green in the image. First, dihydroxyacetone phosphate (or glycerone phosphate) from glycolysis is used by the cytosolic enzyme glycerol-3-phosphate dehydrogenase [NAD(+)] to synthesize sn-glycerol 3-phosphate. Second, the mitochondrial outer membrane enzyme glycerol-3-phosphate acyltransferase esterifies an acyl-group to the sn-1 position of sn-glycerol 3-phosphate to form 1-acyl-sn-glycerol 3-phosphate (lysophosphatidic acid or LPA). Third, the enzyme 1-acyl-sn-glycerol-3-phosphate acyltransferase converts LPA into phosphatidic acid (PA or 1,2-diacyl-sn-glycerol 3-phosphate) by esterifying an acyl-group to the sn-2 position of the glycerol backbone. PA is then transferred to the inner mitochondrial membrane to continue cardiolipin synthesis. Fourth, magnesium-dependent phosphatidate cytidylyltransferase catalyzes the conversion of PA into CDP-diacylglycerol. Fifth, CDP-diacylglycerol--glycerol-3-phosphate 3-phosphatidyltransferase synthesizes phosphatidylglycerophosphate (PGP). Sixth, phosphatidylglycerophosphatase and protein-tyrosine phosphatase dephosphorylates PGP to form phosphatidylglycerol (PG). Last, cardiolipin synthase catalyzes the synthesis of cardiolipin by transferring a phosphatidyl group from a second CDP-diacylglycerol to PG. It requires a divalent metal cation cofactor.

References:
PMID 3027100, PMID 3755721, PMID 3015943, PMID 1721057, PMID 16682971, PMID 16141072